ZS_bin_18_pep (JianfengLiu1/Biohydrogen_GEMs_iMeta): Alanine and Aspartate Metabolism
Organism: an organism or community that the file does not name
4 reactions and 3 genes.
The model file names no subsystems; reactions are grouped by the subsystem or pathway that their identifiers have in BiGG, VMH, KEGG or MetaCyc, so a group may be only a fragment of its pathway.

1. Alanine racemase, EC 5.1.1.1
   L-Alanine <-> D-Alanine  (cytosol)
   Genes: ZS_bin_18_GM000244

2. L-aspartase, EC 4.3.1.1
   L-Aspartate -> Fumarate + Ammonium  (cytosol)
   Genes: ZS_bin_18_GM000693

3. Aspartate transaminase, EC 2.6.1.1
   2-Oxoglutarate + L-Aspartate <-> L-Glutamate + Oxaloacetate  (cytosol)
   Genes: ZS_bin_18_GM000613

4. E L-alanine-alpha-keto acid aminotransferase, EC 2.6.1.12
   L-Alanine + Oxaloacetate <-> L-Aspartate + Pyruvate  (cytosol)